Gut microbiome atlas model msp_0157: Pyruvate metabolism
Organism: Klebsiella aerogenes (metagenomic species pangenome msp_0157)
17 reactions.
The model file names no subsystems; reactions are grouped by the subsystem or pathway that their identifiers have in BiGG, VMH, KEGG or MetaCyc, so a group may be only a fragment of its pathway.

reaction | equation | compartment | EC | gene rule | PMID
(S)-Malate:NADP+ oxidoreductase(oxaloacetate-decarboxylating) | NAD + L-Malate <-> NADH + CO2 + Pyruvate | cytosol | 1.1.1.38, 1.1.1.39, 1.1.1.40, 4.1.1.3 | - | -
ATP:pyruvate,water phosphotransferase | H2O + ATP + Pyruvate -> Phosphate + AMP + Phosphoenolpyruvate + H+ | cytosol | 2.7.9.2 | - | -
ATP:pyruvate,orthophosphate phosphotransferase | PPi + AMP + Phosphoenolpyruvate -> ATP + Phosphate + Pyruvate + H+ | cytosol | 2.7.9.1 | - | -
Acetyl-CoA:formate C-acetyltransferase | CoA + Pyruvate -> Acetyl-CoA + Formate | cytosol | 2.3.1.54 | - | -
Acetyl-CoA hydrolase | H2O + Acetyl-CoA -> CoA + Acetate + H+ | cytosol | 3.1.2.1 | - | -
Pyruvate:ferricytochrome-b1 oxidoreductase | CO2 + Acetate + 2 H+ + Ferrocytochrome b1 -> H2O + Pyruvate + Ferricytochrome b1 | cytosol | 1.2.2.2 | - | -
(S)-Malate:NADP+ oxidoreductase(oxaloacetate-decarboxylating) | NADP + L-Malate <-> NADPH + CO2 + Pyruvate | cytosol | 1.1.1.38, 1.1.1.39, 1.1.1.40, 4.1.1.3 | - | -
(R)-Lactate:NAD+ oxidoreductase | NADH + Pyruvate + H+ -> NAD + D-Lactate | cytosol | 1.1.1.28 | - | -
NTP:pyruvate O2-phosphotransferase | Phosphoenolpyruvate + NDP -> Pyruvate + NTP | cytosol | 2.7.1.40 | - | -
Oxaloacetate carboxy-lyase | Oxaloacetate + H+ -> CO2 + Pyruvate | cytosol | 4.1.1.3 | - | -
Acetyl adenylate:CoA ligase (AMP-forming) | CoA + Acetyl adenylate -> AMP + Acetyl-CoA | cytosol | 6.2.1.1 | - | -
Acetate:CoA ligase (AMP-forming) | PPi + Acetyl adenylate -> ATP + Acetate + H+ | cytosol | 6.2.1.1 | - | -
(S)-lactaldehyde:NAD+ oxidoreductase | H2O + NAD + L-Lactaldehyde -> NADH + 2 H+ + L-Lactate | cytosol | 1.2.1.21, 1.2.1.22 | - | -
S-(2-Hydroxyacyl)glutathione hydrolase | H2O + (R)-S-Lactoylglutathione -> GSH + H+ + D-Lactate | cytosol | 3.1.2.6 | - | -
(R)-S-Lactoylglutathione methylglyoxal-lyase (isomerizing) | (R)-S-Lactoylglutathione -> GSH + 2-Oxopropanal | cytosol | 4.4.1.5 | - | -
Pyruvaldehyde:NAD+ oxidoreductase | H2O + NAD + 2-Oxopropanal -> NADH + Pyruvate + 2 H+ | cytosol | 1.2.1.22, 1.2.1.23 | - | -
(R)-Lactaldehyde:NAD+ oxidoreductase | NADH + H+ + 2-Oxopropanal -> NAD + D-Lactaldehyde | cytosol | 1.1.1.78, 1.1.1.79, 1.1.1.21 | - | -